Biosynthesis of secondary metabolites - Pseudoduganella flava (part 1 of 3)
KEGG pathway mfla01110
Organism: Pseudoduganella flava (Prokaryotes > Bacteria > Betaproteobacteria > Pseudoduganella)
The steps and any description are KEGG's general ones. This genome's genes are matched to them by orthology.
Class: Pathway map

Valine/isoleucine biosynthesis, pyruvate => valine / 2-oxobutanoate => isoleucine (module M00019, complete in this genome)
(1) Pyruvate <=> (S)-2-Acetolactate. (S)-2-Acetolactate + CO2 <=> 2 Pyruvate (R00226, EC 2.2.1.6). Catalysed by acetolactate synthase I/II/III large subunit: GO485_01865, GO485_07345, GO485_20920; acetolactate synthase I/III small subunit: ilvN (GO485_07340).
(2) (S)-2-Acetolactate <=> 3-Hydroxy-3-methyl-2-oxobutanoic acid (R05071, EC 1.1.1.86). Catalysed by ketol-acid reductoisomerase: ilvC (GO485_07335).
(3) 3-Hydroxy-3-methyl-2-oxobutanoic acid <=> (R)-2,3-Dihydroxy-3-methylbutanoate. (R)-2,3-Dihydroxy-3-methylbutanoate + NADP+ <=> 3-Hydroxy-3-methyl-2-oxobutanoic acid + NADPH + H+ (R04440, EC 1.1.1.86). Catalysed by ketol-acid reductoisomerase: ilvC.
Alternative to steps 2-3: (S)-2-Acetolactate => (R)-2,3-Dihydroxy-3-methylbutanoate. (R)-2,3-Dihydroxy-3-methylbutanoate + NADP+ <=> (S)-2-Acetolactate + NADPH + H+ (R04439, EC 1.1.1.86). Catalysed by ketol-acid reductoisomerase: ilvC.
(4) (R)-2,3-Dihydroxy-3-methylbutanoate <=> 3-Methyl-2-oxobutanoic acid. (R)-2,3-Dihydroxy-3-methylbutanoate <=> 3-Methyl-2-oxobutanoic acid + H2O (R04441, EC 4.2.1.9). Catalysed by dihydroxy-acid dehydratase: ilvD (GO485_10335).
(5) 3-Methyl-2-oxobutanoic acid <=> L-Valine. L-Valine + 2-Oxoglutarate <=> 3-Methyl-2-oxobutanoic acid + L-Glutamate (R01214, EC 2.6.1.42). Catalysed by branched-chain amino acid aminotransferase: GO485_05695.
(6) New starting compound: 2-Oxobutanoate <=> (S)-2-Aceto-2-hydroxybutanoate. Pyruvate + 2-Oxobutanoate <=> (S)-2-Aceto-2-hydroxybutanoate + CO2 (R08648, EC 2.2.1.6). Catalysed by acetolactate synthase I/II/III large subunit: GO485_01865, GO485_07345, GO485_20920; acetolactate synthase I/III small subunit: ilvN.
(7) (S)-2-Aceto-2-hydroxybutanoate <=> (R)-3-Hydroxy-3-methyl-2-oxopentanoate (R05069, EC 1.1.1.86). Catalysed by ketol-acid reductoisomerase: ilvC.
(8) (R)-3-Hydroxy-3-methyl-2-oxopentanoate <=> (R)-2,3-Dihydroxy-3-methylpentanoate. (R)-2,3-Dihydroxy-3-methylpentanoate + NADP+ <=> (R)-3-Hydroxy-3-methyl-2-oxopentanoate + NADPH + H+ (R05068, EC 1.1.1.86). Catalysed by ketol-acid reductoisomerase: ilvC.
(9) (R)-2,3-Dihydroxy-3-methylpentanoate <=> (S)-3-Methyl-2-oxopentanoic acid. (R)-2,3-Dihydroxy-3-methylpentanoate <=> (S)-3-Methyl-2-oxopentanoic acid + H2O (R05070, EC 4.2.1.9). Catalysed by dihydroxy-acid dehydratase: ilvD.
(10) (S)-3-Methyl-2-oxopentanoic acid <=> L-Isoleucine. L-Isoleucine + 2-Oxoglutarate <=> (S)-3-Methyl-2-oxopentanoic acid + L-Glutamate (R02199, EC 2.6.1.42). Catalysed by branched-chain amino acid aminotransferase: GO485_05695.

Histidine biosynthesis, PRPP => histidine (module M00026, complete in this genome)
(1) 5-Phospho-alpha-D-ribose 1-diphosphate <=> 1-(5-Phospho-D-ribosyl)-ATP. 1-(5-Phospho-D-ribosyl)-ATP + Diphosphate <=> ATP + 5-Phospho-alpha-D-ribose 1-diphosphate (R01071, EC 2.4.2.17). Catalysed by ATP phosphoribosyltransferase: GO485_15115; ATP phosphoribosyltransferase regulatory subunit: GO485_07720.
(2) 1-(5-Phospho-D-ribosyl)-ATP <=> Phosphoribosyl-AMP. 1-(5-Phospho-D-ribosyl)-ATP + H2O <=> Phosphoribosyl-AMP + Diphosphate (R04035, EC 3.6.1.31). Catalysed by phosphoribosyl-ATP pyrophosphohydrolase: GO485_15070.
(3) Phosphoribosyl-AMP <=> 5-(5-Phospho-D-ribosylaminoformimino)-1-(5-phosphoribosyl)-imidazole-4-carboxamide. Phosphoribosyl-AMP + H2O <=> 5-(5-Phospho-D-ribosylaminoformimino)-1-(5-phosphoribosyl)-imidazole-4-carboxamide (R04037, EC 3.5.4.19). Catalysed by phosphoribosyl-AMP cyclohydrolase: hisI (GO485_15075).
(4) 5-(5-Phospho-D-ribosylaminoformimino)-1-(5-phosphoribosyl)-imidazole-4-carboxamide <=> N-(5'-Phospho-D-1'-ribulosylformimino)-5-amino-1-(5''-phospho-D-ribosyl)-4-imidazolecarboxamide (R04640, EC 5.3.1.16). Catalysed by phosphoribosylformimino-5-aminoimidazole carboxamide ribotide isomerase: hisA (GO485_15085).
(5) N-(5'-Phospho-D-1'-ribulosylformimino)-5-amino-1-(5''-phospho-D-ribosyl)-4-imidazolecarboxamide <=> D-erythro-1-(Imidazol-4-yl)glycerol 3-phosphate. N-(5'-Phospho-D-1'-ribulosylformimino)-5-amino-1-(5''-phospho-D-ribosyl)-4-imidazolecarboxamide + L-Glutamine <=> D-erythro-1-(Imidazol-4-yl)glycerol 3-phosphate + 1-(5'-Phosphoribosyl)-5-amino-4-imidazolecarboxamide + L-Glutamate (R04558, EC 4.3.2.10). Catalysed by imidazole glycerol-phosphate synthase subunit HisF: hisF (GO485_15080); imidazole glycerol-phosphate synthase subunit HisH: hisH (GO485_15090).
(6) D-erythro-1-(Imidazol-4-yl)glycerol 3-phosphate <=> 3-(Imidazol-4-yl)-2-oxopropyl phosphate. D-erythro-1-(Imidazol-4-yl)glycerol 3-phosphate <=> 3-(Imidazol-4-yl)-2-oxopropyl phosphate + H2O (R03457, EC 4.2.1.19). Catalysed by imidazoleglycerol-phosphate dehydratase: hisB (GO485_15095).
(7) 3-(Imidazol-4-yl)-2-oxopropyl phosphate <=> L-Histidinol phosphate. L-Histidinol phosphate + 2-Oxoglutarate <=> 3-(Imidazol-4-yl)-2-oxopropyl phosphate + L-Glutamate (R03243, EC 2.6.1.9). Catalysed by histidinol-phosphate aminotransferase: GO485_15100, GO485_23260.
(8) L-Histidinol phosphate <=> L-Histidinol. L-Histidinol phosphate + H2O <=> L-Histidinol + Orthophosphate (R03013, EC 3.1.3.15). Catalysed by histidinol-phosphatase: hisN (GO485_05805); histidinol-phosphatase: GO485_13050.
(9) L-Histidinol <=> L-Histidinal. L-Histidinol + NAD+ <=> L-Histidinal + NADH + H+ (R03012, EC 1.1.1.23). Catalysed by histidinol dehydrogenase: hisD (GO485_15110).
(10) L-Histidinal <=> L-Histidine. L-Histidinal + H2O + NAD+ <=> L-Histidine + NADH + H+ (R01163, EC 1.1.1.23). Catalysed by histidinol dehydrogenase: hisD.

Heme biosynthesis, plants and bacteria, glutamate => heme (module M00121, complete in this genome)
(1) L-Glutamate <=> L-Glutamyl-tRNA(Glu). tRNA(Glu) + L-Glutamate + ATP <=> L-Glutamyl-tRNA(Glu) + Diphosphate + AMP (R05578, EC 6.1.1.17). Catalysed by glutamyl-tRNA synthetase: GO485_06385.
(2) L-Glutamyl-tRNA(Glu) <=> (S)-4-Amino-5-oxopentanoate. L-Glutamyl-tRNA(Glu) + NADPH + H+ <=> (S)-4-Amino-5-oxopentanoate + tRNA(Glu) + NADP+ (R04109, EC 1.2.1.70). Catalysed by glutamyl-tRNA reductase: GO485_16655.
(3) (S)-4-Amino-5-oxopentanoate <=> 5-Aminolevulinate. 5-Aminolevulinate <=> (S)-4-Amino-5-oxopentanoate (R02272, EC 5.4.3.8). Catalysed by glutamate-1-semialdehyde 2,1-aminomutase: hemL (GO485_11870).
(4) 5-Aminolevulinate <=> Porphobilinogen. 2 5-Aminolevulinate <=> Porphobilinogen + 2 H2O (R00036, EC 4.2.1.24). Catalysed by porphobilinogen synthase: hemB (GO485_18375).
(5) Porphobilinogen <=> Hydroxymethylbilane. 4 Porphobilinogen + H2O <=> Hydroxymethylbilane + 4 Ammonia (R00084, EC 2.5.1.61). Catalysed by hydroxymethylbilane synthase: hemC (GO485_25530).
(6) Hydroxymethylbilane <=> Uroporphyrinogen III. Hydroxymethylbilane <=> Uroporphyrinogen III + H2O (R03165, EC 4.2.1.75). Catalysed by uroporphyrinogen-III synthase: GO485_25535.
(7) Uroporphyrinogen III <=> Coproporphyrinogen III. Uroporphyrinogen III <=> Coproporphyrinogen III + 4 CO2 (R03197, EC 4.1.1.37). Catalysed by uroporphyrinogen decarboxylase: GO485_15010.
(8) Coproporphyrinogen III <=> Protoporphyrinogen IX. Coproporphyrinogen III + Oxygen <=> Protoporphyrinogen IX + 2 CO2 + 2 H2O (R03220, EC 1.3.3.3). Catalysed by coproporphyrinogen III oxidase: hemF (GO485_10875). Alternatively: Coproporphyrinogen III + 2 S-Adenosyl-L-methionine <=> Protoporphyrinogen IX + 2 CO2 + 2 L-Methionine + 2 5'-Deoxyadenosine (R06895, EC 1.3.98.3). Catalysed by oxygen-independent coproporphyrinogen III oxidase: hemN (GO485_15590), GO485_27175.
(9) Protoporphyrinogen IX => Protoporphyrin. Protoporphyrinogen IX + 3 Acceptor <=> Protoporphyrin + 3 Reduced acceptor (R12605, EC 1.3.99.-). Catalysed by protoporphyrinogen IX oxidase: GO485_13470.
(10) Protoporphyrin <=> Heme. Protoporphyrin + Fe2+ <=> Heme + 2 H+ (R00310, EC 4.98.1.1). Catalysed by protoporphyrin/coproporphyrin ferrochelatase: GO485_13235.

Riboflavin biosynthesis, plants and bacteria, GTP => riboflavin/FMN/FAD (module M00125, complete in this genome)
(1) GTP <=> 2,5-Diamino-6-(5-phospho-D-ribosylamino)pyrimidin-4(3H)-one. GTP + 4 H2O <=> Formate + 2,5-Diamino-6-(5-phospho-D-ribosylamino)pyrimidin-4(3H)-one + 2 Orthophosphate (R00425, EC 3.5.4.25). Catalysed by GTP cyclohydrolase II: ribA (GO485_07035); 3,4-dihydroxy 2-butanone 4-phosphate synthase / GTP cyclohydrolase II: ribB (GO485_24810).
(2) 2,5-Diamino-6-(5-phospho-D-ribosylamino)pyrimidin-4(3H)-one <=> 5-Amino-6-(5'-phosphoribosylamino)uracil. 2,5-Diamino-6-(5-phospho-D-ribosylamino)pyrimidin-4(3H)-one + H2O <=> 5-Amino-6-(5'-phosphoribosylamino)uracil + Ammonia (R03459, EC 3.5.4.26). Catalysed by diaminohydroxyphosphoribosylaminopyrimidine deaminase / 5-amino-6-(5-phosphoribosylamino)uracil reductase: ribD (GO485_24765).
(3) 5-Amino-6-(5'-phosphoribosylamino)uracil <=> 5-Amino-6-(5'-phospho-D-ribitylamino)uracil. 5-Amino-6-(5'-phospho-D-ribitylamino)uracil + NADP+ <=> 5-Amino-6-(5'-phosphoribosylamino)uracil + NADPH + H+ (R03458, EC 1.1.1.193). Catalysed by diaminohydroxyphosphoribosylaminopyrimidine deaminase / 5-amino-6-(5-phosphoribosylamino)uracil reductase: ribD.
(4) 5-Amino-6-(5'-phospho-D-ribitylamino)uracil <=> 5-Amino-6-(1-D-ribitylamino)uracil. 5-Amino-6-(5'-phospho-D-ribitylamino)uracil + H2O <=> 5-Amino-6-(1-D-ribitylamino)uracil + Orthophosphate (R07280, EC 3.1.3.104). Catalysed by FMN hydrolase / 5-amino-6-(5-phospho-D-ribitylamino)uracil phosphatase: GO485_13580.
(5) New starting compound: D-Ribulose 5-phosphate <=> L-3,4-Dihydroxybutan-2-one 4-phosphate. D-Ribulose 5-phosphate <=> L-3,4-Dihydroxybutan-2-one 4-phosphate + Formate (R07281, EC 4.1.99.12). Catalysed by 3,4-dihydroxy 2-butanone 4-phosphate synthase: ribB (GO485_06650); 3,4-dihydroxy 2-butanone 4-phosphate synthase / GTP cyclohydrolase II: ribB.
(6) 5-Amino-6-(1-D-ribitylamino)uracil + L-3,4-Dihydroxybutan-2-one 4-phosphate <=> 6,7-Dimethyl-8-(D-ribityl)lumazine. 5-Amino-6-(1-D-ribitylamino)uracil + L-3,4-Dihydroxybutan-2-one 4-phosphate <=> 6,7-Dimethyl-8-(D-ribityl)lumazine + 2 H2O + Orthophosphate (R04457, EC 2.5.1.78). Catalysed by 6,7-dimethyl-8-ribityllumazine synthase: GO485_24815.
(7) 6,7-Dimethyl-8-(D-ribityl)lumazine <=> Riboflavin. 2 6,7-Dimethyl-8-(D-ribityl)lumazine <=> Riboflavin + 5-Amino-6-(1-D-ribitylamino)uracil (R00066, EC 2.5.1.9). Catalysed by riboflavin synthase: GO485_24770.
(8) Riboflavin <=> FMN. ATP + Riboflavin <=> ADP + FMN (R00549, EC 2.7.1.26). Catalysed by riboflavin kinase / FMN adenylyltransferase: GO485_09730.
(9) FMN <=> FAD. ATP + FMN <=> Diphosphate + FAD (R00161, EC 2.7.7.2). Catalysed by riboflavin kinase / FMN adenylyltransferase: GO485_09730.

Ubiquinone biosynthesis, prokaryotes, chorismate (+ polyprenyl-PP) => ubiquinol (module M00117, complete in this genome)
(1) Chorismate <=> 4-Hydroxybenzoate. 4-Hydroxybenzoate + Pyruvate <=> Chorismate (R01302, EC 4.1.3.40). Catalysed by chorismate lyase: GO485_11910.
(2) 4-Hydroxybenzoate + all-trans-Polyprenyl diphosphate <=> 4-Hydroxy-3-polyprenylbenzoate. all-trans-Polyprenyl diphosphate + 4-Hydroxybenzoate <=> 4-Hydroxy-3-polyprenylbenzoate + Diphosphate (R05000, EC 2.5.1.39). Catalysed by 4-hydroxybenzoate polyprenyltransferase: GO485_20650.
(3) 4-Hydroxy-3-polyprenylbenzoate <=> 2-Polyprenylphenol. 2-Polyprenylphenol + CO2 <=> 4-Hydroxy-3-polyprenylbenzoate (R04985, EC 4.1.1.98). Catalysed by 4-hydroxy-3-polyprenylbenzoate decarboxylase: ubiD (GO485_24830); flavin prenyltransferase: GO485_15225.
(4) 2-Polyprenylphenol <=> 2-Polyprenyl-6-hydroxyphenol. 2-Polyprenylphenol + NADPH + H+ + Oxygen <=> 2-Polyprenyl-6-hydroxyphenol + NADP+ + H2O (R08768, EC 1.14.13.240). Catalysed by 2-polyprenylphenol 6-hydroxylase: GO485_19650.
(5) 2-Polyprenyl-6-hydroxyphenol <=> 2-Polyprenyl-6-methoxyphenol. 2-Polyprenyl-6-hydroxyphenol + S-Adenosyl-L-methionine <=> 2-Polyprenyl-6-methoxyphenol + S-Adenosyl-L-homocysteine (R08769, EC 2.1.1.222). Catalysed by 2-polyprenyl-6-hydroxyphenyl methylase / 3-demethylubiquinone-9 3-methyltransferase: ubiG (GO485_23220).
(6) 2-Polyprenyl-6-methoxyphenol <=> 2-Methoxy-6-all-trans-polyprenyl-1,4-benzoquinol. 2-Polyprenyl-6-methoxyphenol + Oxygen <=> 2-Methoxy-6-all-trans-polyprenyl-1,4-benzoquinol + H2O (R12658, EC 1.14.13.-). Catalysed by 2-octaprenyl-6-methoxyphenol hydroxylase: GO485_13640.
(7) 2-Methoxy-6-all-trans-polyprenyl-1,4-benzoquinol <=> 5-Methoxy-2-methyl-3-(all-trans-polyprenyl)benzene-1,4-diol. S-Adenosyl-L-methionine + 2-Methoxy-6-all-trans-polyprenyl-1,4-benzoquinol <=> S-Adenosyl-L-homocysteine + 5-Methoxy-2-methyl-3-(all-trans-polyprenyl)benzene-1,4-diol (R09737, EC 2.1.1.201). Catalysed by demethylmenaquinone methyltransferase / 2-methoxy-6-polyprenyl-1,4-benzoquinol methylase: ubiE (GO485_18715).
(8) 5-Methoxy-2-methyl-3-(all-trans-polyprenyl)benzene-1,4-diol <=> 3-Demethylubiquinol. 5-Methoxy-2-methyl-3-(all-trans-polyprenyl)benzene-1,4-diol + Reduced acceptor + Oxygen <=> 3-Demethylubiquinol + Acceptor + H2O (R12067, EC 1.14.99.60). Catalysed by 3-demethoxyubiquinol 3-hydroxylase: coq7 (GO485_20260).
(9) 3-Demethylubiquinol <=> Ubiquinol. S-Adenosyl-L-methionine + 3-Demethylubiquinol <=> S-Adenosyl-L-homocysteine + Ubiquinol (R12657, EC 2.1.1.64). Catalysed by 2-polyprenyl-6-hydroxyphenyl methylase / 3-demethylubiquinone-9 3-methyltransferase: ubiG.

Ubiquinone biosynthesis, O2-independent, prokaryotes, chorismate (+ polyprenyl-PP) => ubiquinol (module M00989, complete in this genome)
(1) Chorismate <=> 4-Hydroxybenzoate. Reaction R01302 (GO485_11910), as in step 1 of module M00117.
(2) 4-Hydroxybenzoate + all-trans-Polyprenyl diphosphate <=> 4-Hydroxy-3-polyprenylbenzoate. Reaction R05000 (GO485_20650), as in step 2 of module M00117.
(3) 4-Hydroxy-3-polyprenylbenzoate <=> 2-Polyprenylphenol. Reaction R04985 (ubiD, GO485_15225), as in step 3 of module M00117.
(4) 2-Polyprenylphenol <=> 2-Polyprenyl-6-hydroxyphenol. 2-Polyprenylphenol + Prephenate + Acceptor <=> 2-Polyprenyl-6-hydroxyphenol + Phenylpyruvate + CO2 + Reduced acceptor (R13439, EC 1.97.1.15). Catalysed by 2-(all-trans-polyprenyl)phenol 6-hydroxylase (prephenate) UbiU: GO485_02370; 2-(all-trans-polyprenyl)phenol 6-hydroxylase (prephenate) UbiV: GO485_02365.
(5) 2-Polyprenyl-6-hydroxyphenol <=> 2-Polyprenyl-6-methoxyphenol. Reaction R08769 (ubiG), as in step 5 of module M00117.
(6) 2-Polyprenyl-6-methoxyphenol <=> 2-Methoxy-6-all-trans-polyprenyl-1,4-benzoquinol. 2-Polyprenyl-6-methoxyphenol + Prephenate + Acceptor <=> 2-Methoxy-6-all-trans-polyprenyl-1,4-benzoquinol + Phenylpyruvate + CO2 + Reduced acceptor (R13440, EC 1.97.1.15). Catalysed by 2-(all-trans-polyprenyl)phenol 6-hydroxylase (prephenate) UbiU: GO485_02370; 2-(all-trans-polyprenyl)phenol 6-hydroxylase (prephenate) UbiV: GO485_02365.
(7) 2-Methoxy-6-all-trans-polyprenyl-1,4-benzoquinol <=> 5-Methoxy-2-methyl-3-(all-trans-polyprenyl)benzene-1,4-diol. Reaction R09737 (ubiE), as in step 7 of module M00117.
(8) 5-Methoxy-2-methyl-3-(all-trans-polyprenyl)benzene-1,4-diol <=> 3-Demethylubiquinol. 5-Methoxy-2-methyl-3-(all-trans-polyprenyl)benzene-1,4-diol + Prephenate + Acceptor <=> 3-Demethylubiquinol + Phenylpyruvate + CO2 + Reduced acceptor (R13441, EC 1.97.1.15). Catalysed by 2-(all-trans-polyprenyl)phenol 6-hydroxylase (prephenate) UbiU: GO485_02370; 2-(all-trans-polyprenyl)phenol 6-hydroxylase (prephenate) UbiV: GO485_02365.
(9) 3-Demethylubiquinol <=> Ubiquinol. Reaction R12657 (ubiG), as in step 9 of module M00117.

Shikimate pathway, phosphoenolpyruvate + erythrose-4P => chorismate (module M00022, complete in this genome)
(1) Phosphoenolpyruvate + D-Erythrose 4-phosphate <=> 2-Dehydro-3-deoxy-D-arabino-heptonate 7-phosphate. Phosphoenolpyruvate + D-Erythrose 4-phosphate + H2O <=> 2-Dehydro-3-deoxy-D-arabino-heptonate 7-phosphate + Orthophosphate (R01826, EC 2.5.1.54). Catalysed by 3-deoxy-7-phosphoheptulonate synthase: GO485_11355, aroG (GO485_22005).
(2) 2-Dehydro-3-deoxy-D-arabino-heptonate 7-phosphate <=> 3-Dehydroquinate. 2-Dehydro-3-deoxy-D-arabino-heptonate 7-phosphate <=> 3-Dehydroquinate + Orthophosphate (R03083, EC 4.2.3.4). Catalysed by 3-dehydroquinate synthase: GO485_01490; shikimate kinase / 3-dehydroquinate synthase: aroB (GO485_18460).
(3) 3-Dehydroquinate <=> 3-Dehydroshikimate. 3-Dehydroquinate <=> 3-Dehydroshikimate + H2O (R03084, EC 4.2.1.10). Catalysed by 3-dehydroquinate dehydratase II: aroQ (GO485_11935).
(4) 3-Dehydroshikimate <=> Shikimate. Shikimate + NADP+ <=> 3-Dehydroshikimate + NADPH + H+ (R02413, EC 1.1.1.25). Catalysed by shikimate dehydrogenase: aroE (GO485_11895).
(5) Shikimate <=> Shikimate 3-phosphate. ATP + Shikimate <=> ADP + Shikimate 3-phosphate (R02412, EC 2.7.1.71). Catalysed by shikimate kinase / 3-dehydroquinate synthase: aroB.
(6) Shikimate 3-phosphate <=> 5-O-(1-Carboxyvinyl)-3-phosphoshikimate. Phosphoenolpyruvate + Shikimate 3-phosphate <=> Orthophosphate + 5-O-(1-Carboxyvinyl)-3-phosphoshikimate (R03460, EC 2.5.1.19). Catalysed by 3-phosphoshikimate 1-carboxyvinyltransferase: aroA (GO485_23270).
(7) 5-O-(1-Carboxyvinyl)-3-phosphoshikimate <=> Chorismate. 5-O-(1-Carboxyvinyl)-3-phosphoshikimate <=> Chorismate + Orthophosphate (R01714, EC 4.2.3.5). Catalysed by chorismate synthase: aroC (GO485_00100).

Tryptophan biosynthesis, chorismate => tryptophan (module M00023, complete in this genome)
(1) Chorismate <=> Anthranilate. Chorismate + Ammonia <=> Anthranilate + Pyruvate + H2O (R00985, EC 4.1.3.27). Catalysed by anthranilate synthase component I: GO485_19705; anthranilate synthase component II: GO485_19700. Alternatively: Chorismate + L-Glutamine <=> Anthranilate + Pyruvate + L-Glutamate (R00986, EC 4.1.3.27). Catalysed by anthranilate synthase component I: GO485_19705; anthranilate synthase component II: GO485_19700.
(2) Anthranilate <=> N-(5-Phospho-D-ribosyl)anthranilate. N-(5-Phospho-D-ribosyl)anthranilate + Diphosphate <=> Anthranilate + 5-Phospho-alpha-D-ribose 1-diphosphate (R01073, EC 2.4.2.18). Catalysed by anthranilate phosphoribosyltransferase: trpD (GO485_19695).
(3) N-(5-Phospho-D-ribosyl)anthranilate <=> 1-(2-Carboxyphenylamino)-1-deoxy-D-ribulose 5-phosphate (R03509, EC 5.3.1.24). Catalysed by phosphoribosylanthranilate isomerase: GO485_08570.
(4) 1-(2-Carboxyphenylamino)-1-deoxy-D-ribulose 5-phosphate <=> Indoleglycerol phosphate. 1-(2-Carboxyphenylamino)-1-deoxy-D-ribulose 5-phosphate <=> Indoleglycerol phosphate + CO2 + H2O (R03508, EC 4.1.1.48). Catalysed by indole-3-glycerol phosphate synthase: trpC (GO485_19685).
(5) Indoleglycerol phosphate <=> L-Tryptophan. L-Serine + Indoleglycerol phosphate <=> L-Tryptophan + D-Glyceraldehyde 3-phosphate + H2O (R02722, EC 4.2.1.20). Catalysed by tryptophan synthase alpha chain: GO485_08560; tryptophan synthase beta chain: trpB (GO485_08565).

Glyoxylate cycle (module M00012, complete in this genome)
(1) Acetyl-CoA + Oxaloacetate <=> Citrate. Citrate + CoA <=> Acetyl-CoA + H2O + Oxaloacetate (R00351, EC 2.3.3.1, 2.3.3.5). Catalysed by citrate synthase: gltA (GO485_07945); 2-methylcitrate synthase: prpC (GO485_24100).
(2) Citrate <=> cis-Aconitate. Citrate <=> cis-Aconitate + H2O (R01325, EC 4.2.1.3). Catalysed by aconitate hydratase A / 2-methylisocitrate dehydratase: acnA (GO485_07995).
(3) cis-Aconitate <=> Isocitrate. Isocitrate <=> cis-Aconitate + H2O (R01900, EC 4.2.1.3). Catalysed by aconitate hydratase A / 2-methylisocitrate dehydratase: acnA.
(4) Isocitrate <=> Glyoxylate. Isocitrate <=> Succinate + Glyoxylate (R00479, EC 4.1.3.1). Catalysed by isocitrate/methylisocitrate lyase: aceA (GO485_06115).
(5) Acetyl-CoA + Glyoxylate <=> (S)-Malate. (S)-Malate + CoA <=> Acetyl-CoA + H2O + Glyoxylate (R00472, EC 2.3.3.9). Catalysed by malate synthase: GO485_00140.
(6) (S)-Malate <=> Oxaloacetate. (S)-Malate + NAD+ <=> Oxaloacetate + NADH + H+ (R00342, EC 1.1.1.37). Catalysed by malate dehydrogenase: GO485_07980.

Threonine biosynthesis, aspartate => homoserine => threonine (module M00018, complete in this genome)
(1) L-Aspartate <=> 4-Phospho-L-aspartate. ATP + L-Aspartate <=> ADP + 4-Phospho-L-aspartate (R00480, EC 2.7.2.4). Catalysed by aspartate kinase: GO485_26905.
(2) 4-Phospho-L-aspartate <=> L-Aspartate 4-semialdehyde. L-Aspartate 4-semialdehyde + Orthophosphate + NADP+ <=> 4-Phospho-L-aspartate + NADPH + H+ (R02291, EC 1.2.1.11). Catalysed by aspartate-semialdehyde dehydrogenase: asd (GO485_08605).
(3) L-Aspartate 4-semialdehyde <=> L-Homoserine. L-Homoserine + NAD+ <=> L-Aspartate 4-semialdehyde + NADH + H+ (R01773, EC 1.1.1.3). Catalysed by homoserine dehydrogenase: GO485_08345. Alternatively: L-Homoserine + NADP+ <=> L-Aspartate 4-semialdehyde + NADPH + H+ (R01775, EC 1.1.1.3). Catalysed by homoserine dehydrogenase: GO485_08345.
(4) L-Homoserine <=> O-Phospho-L-homoserine. ATP + L-Homoserine <=> ADP + O-Phospho-L-homoserine (R01771, EC 2.7.1.39). Catalysed by homoserine kinase type II: GO485_20495.
(5) O-Phospho-L-homoserine <=> L-Threonine. O-Phospho-L-homoserine + H2O <=> L-Threonine + Orthophosphate (R01466, EC 4.2.3.1). Catalysed by threonine synthase: GO485_01555.

Lycopene biosynthesis, geranylgeranyl-PP => lycopene (module M00097, complete in this genome)
(1) Geranylgeranyl diphosphate <=> Prephytoene diphosphate. 2 Geranylgeranyl diphosphate <=> Diphosphate + Prephytoene diphosphate (R02065, EC 2.5.1.32). Catalysed by 15-cis-phytoene synthase: hpnD (GO485_01460), GO485_19145.
(2) Prephytoene diphosphate <=> 15-cis-Phytoene. Prephytoene diphosphate <=> Diphosphate + 15-cis-Phytoene (R04218, EC 2.5.1.32). Catalysed by 15-cis-phytoene synthase: hpnD, GO485_19145.
(3) 15-cis-Phytoene <=> 15,9'-dicis-Phytofluene. Reaction R09653. No gene is listed for this step.
(4) 15,9'-dicis-Phytofluene <=> 9,15,9'-tricis-zeta-Carotene. Reaction R09654. No gene is listed for this step.
(5) 9,15,9'-tricis-zeta-Carotene <=> 9,9'-dicis-zeta-Carotene. Reaction R09655. No gene is listed for this step.
(6) 9,9'-dicis-zeta-Carotene <=> 7,9,9'-tricis-Neurosporene. Reaction R09656. No gene is listed for this step.
(7) 7,9,9'-tricis-Neurosporene <=> 7,9,7',9'-tetracis-Lycopene. Reaction R09658. No gene is listed for this step.
(8) 7,9,7',9'-tetracis-Lycopene <=> Lycopene. Reaction R07512. No gene is listed for this step.
(9) From the product of step 2: 15-cis-Phytoene <=> all-trans-Phytofluene. 15-cis-Phytoene + Acceptor <=> all-trans-Phytofluene + Reduced acceptor (R09692, EC 1.3.99.28, 1.3.99.29, 1.3.99.31). Catalysed by phytoene desaturase: crtI (GO485_19150).
(10) all-trans-Phytofluene <=> all-trans-zeta-Carotene. all-trans-Phytofluene + Acceptor <=> all-trans-zeta-Carotene + Reduced acceptor (R04787, EC 1.3.99.28, 1.3.99.29, 1.3.99.31). Catalysed by phytoene desaturase: crtI.
(11) all-trans-zeta-Carotene <=> all-trans-Neurosporene. all-trans-zeta-Carotene + Reduced acceptor + Oxygen <=> all-trans-Neurosporene + 2 H2O + Acceptor (R04798, EC 1.3.99.26, 1.3.99.28, 1.3.99.31). Catalysed by phytoene desaturase: crtI.
(12) all-trans-Neurosporene <=> Lycopene. all-trans-Neurosporene + Reduced acceptor + Oxygen <=> Lycopene + Acceptor + 2 H2O (R04800, EC 1.3.99.26, 1.3.99.31). Catalysed by phytoene desaturase: crtI.

Leucine biosynthesis, 2-oxoisovalerate => 2-oxoisocaproate (module M00432, complete in this genome)
(1) 3-Methyl-2-oxobutanoic acid + Acetyl-CoA <=> alpha-Isopropylmalate. alpha-Isopropylmalate + CoA <=> Acetyl-CoA + 3-Methyl-2-oxobutanoic acid + H2O (R01213, EC 2.3.3.13). Catalysed by 2-isopropylmalate synthase: GO485_07310, leuA (GO485_26310).
(2) alpha-Isopropylmalate <=> (2R,3S)-3-Isopropylmalate. alpha-Isopropylmalate <=> 2-Isopropylmaleate + H2O (R03968, EC 4.2.1.33). Catalysed by 3-isopropylmalate/(R)-2-methylmalate dehydratase large subunit: leuC (GO485_08625); 3-isopropylmalate/(R)-2-methylmalate dehydratase small subunit: leuD (GO485_08615). Then: (2R,3S)-3-Isopropylmalate <=> 2-Isopropylmaleate + H2O (R04001, EC 4.2.1.33). Catalysed by 3-isopropylmalate/(R)-2-methylmalate dehydratase large subunit: leuC; 3-isopropylmalate/(R)-2-methylmalate dehydratase small subunit: leuD.
(3) (2R,3S)-3-Isopropylmalate => 4-Methyl-2-oxopentanoate. (2R,3S)-3-Isopropylmalate + NAD+ <=> (2S)-2-Isopropyl-3-oxosuccinate + NADH + H+ (R04426, EC 1.1.1.85). Catalysed by 3-isopropylmalate dehydrogenase: leuB (GO485_08610). Then: 4-Methyl-2-oxopentanoate + CO2 <=> (2S)-2-Isopropyl-3-oxosuccinate (R01652). Non-enzymatic.

dTDP-L-Rha biosynthesis, Glc-1P => dTDP-L-Rha (module M00793, complete in this genome)
(1) D-Glucose 1-phosphate <=> dTDP-glucose. dTTP + D-Glucose 1-phosphate <=> Diphosphate + dTDP-glucose (R02328, EC 2.7.7.24). Catalysed by glucose-1-phosphate thymidylyltransferase: rfbA (GO485_11785).
(2) dTDP-glucose <=> dTDP-4-oxo-6-deoxy-D-glucose. dTDP-glucose <=> dTDP-4-oxo-6-deoxy-D-glucose + H2O (R06513, EC 4.2.1.46). Catalysed by dTDP-glucose 4,6-dehydratase: rfbB (GO485_11790).
(3) dTDP-4-oxo-6-deoxy-D-glucose <=> dTDP-4-dehydro-beta-L-rhamnose (R06514, EC 5.1.3.13). Catalysed by dTDP-4-dehydrorhamnose 3,5-epimerase: rfbC (GO485_11780), GO485_14680.
(4) dTDP-4-dehydro-beta-L-rhamnose <=> dTDP-L-rhamnose. dTDP-L-rhamnose + NADP+ <=> dTDP-4-dehydro-beta-L-rhamnose + NADPH + H+ (R02777, EC 1.1.1.133). Catalysed by dTDP-4-dehydrorhamnose reductase: rfbD (GO485_11775), GO485_14675, GO485_19460, GO485_28820.

Zeaxanthin biosynthesis, lycopene => beta-carotene => zeaxanthin (module M01045, complete in this genome)
(1) Lycopene <=> gamma-Carotene (R05341, EC 5.5.1.19). Catalysed by lycopene beta-cyclase: crtY (GO485_19155).
(2) gamma-Carotene <=> beta-Carotene (R03824, EC 5.5.1.19). Catalysed by lycopene beta-cyclase: crtY.
(3) beta-Carotene <=> beta-Cryptoxanthin. beta-Carotene + 2 Reduced ferredoxin + H+ + Oxygen <=> beta-Cryptoxanthin + 2 Oxidized ferredoxin + H2O (R07558, EC 1.14.15.24). Catalysed by beta-carotene 3-hydroxylase: GO485_19140.
(4) beta-Cryptoxanthin <=> Zeaxanthin. beta-Cryptoxanthin + 2 Reduced ferredoxin + H+ + Oxygen <=> Zeaxanthin + 2 Oxidized ferredoxin + H2O (R07559, EC 1.14.15.24). Catalysed by beta-carotene 3-hydroxylase: GO485_19140.

Phenylalanine biosynthesis, chorismate => phenylpyruvate => phenylalanine (module M00024, complete in this genome)
(1) Chorismate <=> Prephenate (R01715, EC 5.4.99.5). Catalysed by chorismate mutase / prephenate dehydratase: pheA (GO485_23255).
(2) Prephenate <=> Phenylpyruvate. Prephenate <=> Phenylpyruvate + H2O + CO2 (R01373, EC 4.2.1.51). Catalysed by chorismate mutase / prephenate dehydratase: pheA.
(3) Phenylpyruvate <=> L-Phenylalanine. L-Phenylalanine + 2-Oxoglutarate <=> Phenylpyruvate + L-Glutamate (R00694, EC 2.6.1.1, 2.6.1.57, 2.6.1.9). Catalysed by aspartate aminotransferase: GO485_27850; histidinol-phosphate aminotransferase: GO485_15100, GO485_23260; aromatic-amino-acid transaminase: GO485_07690.

Cysteine biosynthesis, serine => cysteine (module M00021, complete in this genome)
(1) L-Serine <=> O-Acetyl-L-serine. L-Serine + Acetyl-CoA <=> O-Acetyl-L-serine + CoA (R00586, EC 2.3.1.30). Catalysed by serine O-acetyltransferase: GO485_05135, GO485_23900, cysE (GO485_26805).
(2) O-Acetyl-L-serine + Hydrogen sulfide <=> L-Cysteine. O-Acetyl-L-serine + Hydrogen sulfide <=> L-Cysteine + Acetate (R00897, EC 2.5.1.47). Catalysed by cysteine synthase: cysK (GO485_12800).

Photorespiration (module M00532, partly present)
(1) D-Ribulose 1,5-bisphosphate <=> 2-Phosphoglycolate + 3-Phospho-D-glycerate. Reaction R03140. No gene is listed for this step.
(2) 2-Phosphoglycolate <=> Glycolate. 2-Phosphoglycolate + H2O <=> Glycolate + Orthophosphate (R01334, EC 3.1.3.18). Catalysed by phosphoglycolate phosphatase: GO485_09620, GO485_13990, GO485_19710.
(3) Glycolate + Oxygen <=> Glyoxylate + Hydrogen peroxide (R00475, EC 1.1.3.15). Catalysed by glycolate dehydrogenase FAD-linked subunit: GO485_20595; glycolate dehydrogenase FAD-binding subunit: glcE (GO485_20600); glycolate dehydrogenase iron-sulfur subunit: glcF (GO485_20605).
(4) Hydrogen peroxide <=> Oxygen. 2 Hydrogen peroxide <=> Oxygen + 2 H2O (R00009, EC 1.11.1.6). Catalysed by catalase: GO485_08025, GO485_14765, GO485_29350.
(5) From the product of step 3: Glyoxylate + L-Glutamate <=> 2-Oxoglutarate + Glycine. Glycine + 2-Oxoglutarate <=> Glyoxylate + L-Glutamate (R00372, EC 2.6.1.44, 2.6.1.-). Catalysed by alanine-glyoxylate transaminase / serine-glyoxylate transaminase / serine-pyruvate transaminase: GO485_27570; 2-aminoadipate transaminase: GO485_06600.
Alternative to step 5: Glyoxylate => Glycine. L-Alanine + Glyoxylate <=> Pyruvate + Glycine (R00369, EC 2.6.1.44, 2.6.1.-). Catalysed by alanine-glyoxylate transaminase / serine-glyoxylate transaminase / serine-pyruvate transaminase: GO485_27570; 2-aminoadipate transaminase: GO485_06600.
